Tyrosine metabolism in Yarrowia lipolytica
Subsystem of v4.1.2 (JBiaggi/GECKO), a genome-scale metabolic model of Yarrowia lipolytica. It holds 119 reactions and 18 genes.

reaction | equation | compartment | EC | gene rule | PMID
y000165_EXP_1: mitochondrial alcohol dehydrogenase | 0.00293571 prot_Q6CGX5 [cytoplasm] + acetaldehyde [mitochondrion] + H+ [mitochondrion] + NADH [mitochondrion] → ethanol [mitochondrion] + NAD [mitochondrion] | several | 1.1.1.1 | YALI0A15147g | 12499363
y000165_EXP_2: mitochondrial alcohol dehydrogenase | 0.00294087 prot_Q6CGT5 [cytoplasm] + acetaldehyde [mitochondrion] + H+ [mitochondrion] + NADH [mitochondrion] → ethanol [mitochondrion] + NAD [mitochondrion] | several | 1.1.1.1 | YALI0A16379g | 12499363
y000165_EXP_3: mitochondrial alcohol dehydrogenase | 0.00294667 prot_Q6C7T0 [cytoplasm] + acetaldehyde [mitochondrion] + H+ [mitochondrion] + NADH [mitochondrion] → ethanol [mitochondrion] + NAD [mitochondrion] | several | 1.1.1.1 | YALI0D25630g | 12499363
y000165_EXP_4: mitochondrial alcohol dehydrogenase | 0.00298048 prot_Q6C6P0 [cytoplasm] + acetaldehyde [mitochondrion] + H+ [mitochondrion] + NADH [mitochondrion] → ethanol [mitochondrion] + NAD [mitochondrion] | several | 1.1.1.1 | YALI0E07766g | 12499363
y000165_EXP_5: mitochondrial alcohol dehydrogenase | 0.00296151 prot_F2Z678 [cytoplasm] + acetaldehyde [mitochondrion] + H+ [mitochondrion] + NADH [mitochondrion] → ethanol [mitochondrion] + NAD [mitochondrion] | several | 1.1.1.1 | YALI0E17787g | 12499363
y000166_EXP_1: aldehyde dehydrogenase (2-methylbutanol, NAD) | 0.00624241 prot_Q6CGX5 + 2-methylbutanal + H+ + NADH → 2-methylbutanol + NAD | cytoplasm | 1.1.1.-, 1.1.1.1, 1.1.1.284 | YALI0A15147g | 12702265
y000166_EXP_2: aldehyde dehydrogenase (2-methylbutanol, NAD) | 0.00625338 prot_Q6CGT5 + 2-methylbutanal + H+ + NADH → 2-methylbutanol + NAD | cytoplasm | 1.1.1.-, 1.1.1.1, 1.1.1.284 | YALI0A16379g | 12702265
y000166_EXP_3: aldehyde dehydrogenase (2-methylbutanol, NAD) | 0.00626569 prot_Q6C7T0 + 2-methylbutanal + H+ + NADH → 2-methylbutanol + NAD | cytoplasm | 1.1.1.-, 1.1.1.1, 1.1.1.284 | YALI0D25630g | 12702265
y000166_EXP_4: aldehyde dehydrogenase (2-methylbutanol, NAD) | 0.00633759 prot_Q6C6P0 + 2-methylbutanal + H+ + NADH → 2-methylbutanol + NAD | cytoplasm | 1.1.1.-, 1.1.1.1, 1.1.1.284 | YALI0E07766g | 12702265
y000166_EXP_5: aldehyde dehydrogenase (2-methylbutanol, NAD) | 0.00629725 prot_F2Z678 + 2-methylbutanal + H+ + NADH → 2-methylbutanol + NAD | cytoplasm | 1.1.1.-, 1.1.1.1, 1.1.1.284 | YALI0E17787g | 12702265
y000166_EXP_6: aldehyde dehydrogenase (2-methylbutanol, NAD) | 0.32533 prot_Q6C297 + 2-methylbutanal + H+ + NADH → 2-methylbutanol + NAD | cytoplasm | 1.1.1.-, 1.1.1.1, 1.1.1.284 | YALI0F09603g | 12702265
y000167_EXP_1: aldehyde dehydrogenase (2-methylbutanol, NAD) | 0.00624241 prot_Q6CGX5 [cytoplasm] + 2-methylbutanal [mitochondrion] + H+ [mitochondrion] + NADH [mitochondrion] → 2-methylbutanol [mitochondrion] + NAD [mitochondrion] | several | 1.1.1.1 | YALI0A15147g | 12499363
y000167_EXP_2: aldehyde dehydrogenase (2-methylbutanol, NAD) | 0.00625338 prot_Q6CGT5 [cytoplasm] + 2-methylbutanal [mitochondrion] + H+ [mitochondrion] + NADH [mitochondrion] → 2-methylbutanol [mitochondrion] + NAD [mitochondrion] | several | 1.1.1.1 | YALI0A16379g | 12499363
y000167_EXP_3: aldehyde dehydrogenase (2-methylbutanol, NAD) | 0.00626569 prot_Q6C7T0 [cytoplasm] + 2-methylbutanal [mitochondrion] + H+ [mitochondrion] + NADH [mitochondrion] → 2-methylbutanol [mitochondrion] + NAD [mitochondrion] | several | 1.1.1.1 | YALI0D25630g | 12499363
y000167_EXP_4: aldehyde dehydrogenase (2-methylbutanol, NAD) | 0.00633759 prot_Q6C6P0 [cytoplasm] + 2-methylbutanal [mitochondrion] + H+ [mitochondrion] + NADH [mitochondrion] → 2-methylbutanol [mitochondrion] + NAD [mitochondrion] | several | 1.1.1.1 | YALI0E07766g | 12499363
y000167_EXP_5: aldehyde dehydrogenase (2-methylbutanol, NAD) | 0.00629725 prot_F2Z678 [cytoplasm] + 2-methylbutanal [mitochondrion] + H+ [mitochondrion] + NADH [mitochondrion] → 2-methylbutanol [mitochondrion] + NAD [mitochondrion] | several | 1.1.1.1 | YALI0E17787g | 12499363
y000169_EXP_1: aldehyde dehydrogenase (2-phenylethanol, NAD) | 0.00624241 prot_Q6CGX5 + H+ + NADH + phenylacetaldehyde → 2-phenylethanol + NAD | cytoplasm | 1.1.1.-, 1.1.1.1, 1.1.1.284 | YALI0A15147g | 12702265
y000169_EXP_2: aldehyde dehydrogenase (2-phenylethanol, NAD) | 0.00625338 prot_Q6CGT5 + H+ + NADH + phenylacetaldehyde → 2-phenylethanol + NAD | cytoplasm | 1.1.1.-, 1.1.1.1, 1.1.1.284 | YALI0A16379g | 12702265
y000169_EXP_3: aldehyde dehydrogenase (2-phenylethanol, NAD) | 0.00626569 prot_Q6C7T0 + H+ + NADH + phenylacetaldehyde → 2-phenylethanol + NAD | cytoplasm | 1.1.1.-, 1.1.1.1, 1.1.1.284 | YALI0D25630g | 12702265
y000169_EXP_4: aldehyde dehydrogenase (2-phenylethanol, NAD) | 0.00633759 prot_Q6C6P0 + H+ + NADH + phenylacetaldehyde → 2-phenylethanol + NAD | cytoplasm | 1.1.1.-, 1.1.1.1, 1.1.1.284 | YALI0E07766g | 12702265
y000169_EXP_5: aldehyde dehydrogenase (2-phenylethanol, NAD) | 0.00629725 prot_F2Z678 + H+ + NADH + phenylacetaldehyde → 2-phenylethanol + NAD | cytoplasm | 1.1.1.-, 1.1.1.1, 1.1.1.284 | YALI0E17787g | 12702265
y000169_EXP_6: aldehyde dehydrogenase (2-phenylethanol, NAD) | 0.32533 prot_Q6C297 + H+ + NADH + phenylacetaldehyde → 2-phenylethanol + NAD | cytoplasm | 1.1.1.-, 1.1.1.1, 1.1.1.284 | YALI0F09603g | 12702265
y000170_EXP_1: aldehyde dehydrogenase (2-phenylethanol, NAD) | 0.00624241 prot_Q6CGX5 [cytoplasm] + H+ [mitochondrion] + NADH [mitochondrion] + phenylacetaldehyde [mitochondrion] → 2-phenylethanol [mitochondrion] + NAD [mitochondrion] | several | 1.1.1.1 | YALI0A15147g | 12499363
y000170_EXP_2: aldehyde dehydrogenase (2-phenylethanol, NAD) | 0.00625338 prot_Q6CGT5 [cytoplasm] + H+ [mitochondrion] + NADH [mitochondrion] + phenylacetaldehyde [mitochondrion] → 2-phenylethanol [mitochondrion] + NAD [mitochondrion] | several | 1.1.1.1 | YALI0A16379g | 12499363
y000170_EXP_3: aldehyde dehydrogenase (2-phenylethanol, NAD) | 0.00626569 prot_Q6C7T0 [cytoplasm] + H+ [mitochondrion] + NADH [mitochondrion] + phenylacetaldehyde [mitochondrion] → 2-phenylethanol [mitochondrion] + NAD [mitochondrion] | several | 1.1.1.1 | YALI0D25630g | 12499363
y000170_EXP_4: aldehyde dehydrogenase (2-phenylethanol, NAD) | 0.00633759 prot_Q6C6P0 [cytoplasm] + H+ [mitochondrion] + NADH [mitochondrion] + phenylacetaldehyde [mitochondrion] → 2-phenylethanol [mitochondrion] + NAD [mitochondrion] | several | 1.1.1.1 | YALI0E07766g | 12499363
y000170_EXP_5: aldehyde dehydrogenase (2-phenylethanol, NAD) | 0.00629725 prot_F2Z678 [cytoplasm] + H+ [mitochondrion] + NADH [mitochondrion] + phenylacetaldehyde [mitochondrion] → 2-phenylethanol [mitochondrion] + NAD [mitochondrion] | several | 1.1.1.1 | YALI0E17787g | 12499363
y000172_EXP_1: aldehyde dehydrogenase (3-aminopropanal, NAD) | 0.551417 prot_Q6CD79 + 3-aminopropanal + H2O + NAD → beta-alanine + 2 H+ + NADH | cytoplasm | 1.2.1.3 | YALI0C03025g | 12586697
y000172_EXP_2: aldehyde dehydrogenase (3-aminopropanal, NAD) | 1.71933 prot_Q6C9V7 + 3-aminopropanal + H2O + NAD → beta-alanine + 2 H+ + NADH | cytoplasm | 1.2.1.3 | YALI0D07942g | 12586697
y000172_EXP_3: aldehyde dehydrogenase (3-aminopropanal, NAD) | 6.35378 prot_Q6C7J6 + 3-aminopropanal + H2O + NAD → beta-alanine + 2 H+ + NADH | cytoplasm | 1.2.1.3 | YALI0E00264g | 12586697
y000172_EXP_4: aldehyde dehydrogenase (3-aminopropanal, NAD) | 1.18082 prot_Q6C2W9 + 3-aminopropanal + H2O + NAD → beta-alanine + 2 H+ + NADH | cytoplasm | 1.2.1.3 | YALI0F04444g | 12586697
y000179_EXP_1: aldehyde dehydrogenase (isoamyl alcohol, NAD) | 0.00624241 prot_Q6CGX5 + 3-methylbutanal + H+ + NADH → isoamylol + NAD | cytoplasm | 1.1.1.-, 1.1.1.1, 1.1.1.284 | YALI0A15147g | 12702265
y000179_EXP_2: aldehyde dehydrogenase (isoamyl alcohol, NAD) | 0.00625338 prot_Q6CGT5 + 3-methylbutanal + H+ + NADH → isoamylol + NAD | cytoplasm | 1.1.1.-, 1.1.1.1, 1.1.1.284 | YALI0A16379g | 12702265
y000179_EXP_3: aldehyde dehydrogenase (isoamyl alcohol, NAD) | 0.00626569 prot_Q6C7T0 + 3-methylbutanal + H+ + NADH → isoamylol + NAD | cytoplasm | 1.1.1.-, 1.1.1.1, 1.1.1.284 | YALI0D25630g | 12702265
y000179_EXP_4: aldehyde dehydrogenase (isoamyl alcohol, NAD) | 0.00633759 prot_Q6C6P0 + 3-methylbutanal + H+ + NADH → isoamylol + NAD | cytoplasm | 1.1.1.-, 1.1.1.1, 1.1.1.284 | YALI0E07766g | 12702265
y000179_EXP_5: aldehyde dehydrogenase (isoamyl alcohol, NAD) | 0.00629725 prot_F2Z678 + 3-methylbutanal + H+ + NADH → isoamylol + NAD | cytoplasm | 1.1.1.-, 1.1.1.1, 1.1.1.284 | YALI0E17787g | 12702265
y000179_EXP_6: aldehyde dehydrogenase (isoamyl alcohol, NAD) | 0.32533 prot_Q6C297 + 3-methylbutanal + H+ + NADH → isoamylol + NAD | cytoplasm | 1.1.1.-, 1.1.1.1, 1.1.1.284 | YALI0F09603g | 12702265
y000180_EXP_1: aldehyde dehydrogenase (isoamyl alcohol, NAD) | 0.00624241 prot_Q6CGX5 [cytoplasm] + 3-methylbutanal [mitochondrion] + H+ [mitochondrion] + NADH [mitochondrion] → isoamylol [mitochondrion] + NAD [mitochondrion] | several | 1.1.1.1 | YALI0A15147g | 12499363
y000180_EXP_2: aldehyde dehydrogenase (isoamyl alcohol, NAD) | 0.00625338 prot_Q6CGT5 [cytoplasm] + 3-methylbutanal [mitochondrion] + H+ [mitochondrion] + NADH [mitochondrion] → isoamylol [mitochondrion] + NAD [mitochondrion] | several | 1.1.1.1 | YALI0A16379g | 12499363
y000180_EXP_3: aldehyde dehydrogenase (isoamyl alcohol, NAD) | 0.00626569 prot_Q6C7T0 [cytoplasm] + 3-methylbutanal [mitochondrion] + H+ [mitochondrion] + NADH [mitochondrion] → isoamylol [mitochondrion] + NAD [mitochondrion] | several | 1.1.1.1 | YALI0D25630g | 12499363
y000180_EXP_4: aldehyde dehydrogenase (isoamyl alcohol, NAD) | 0.00633759 prot_Q6C6P0 [cytoplasm] + 3-methylbutanal [mitochondrion] + H+ [mitochondrion] + NADH [mitochondrion] → isoamylol [mitochondrion] + NAD [mitochondrion] | several | 1.1.1.1 | YALI0E07766g | 12499363
y000180_EXP_5: aldehyde dehydrogenase (isoamyl alcohol, NAD) | 0.00629725 prot_F2Z678 [cytoplasm] + 3-methylbutanal [mitochondrion] + H+ [mitochondrion] + NADH [mitochondrion] → isoamylol [mitochondrion] + NAD [mitochondrion] | several | 1.1.1.1 | YALI0E17787g | 12499363
y000182_EXP_1: aldehyde dehydrogenase (isobutyl alcohol, NAD) | 0.00624241 prot_Q6CGX5 + H+ + isobutyraldehyde + NADH → isobutanol + NAD | cytoplasm | 1.1.1.-, 1.1.1.1, 1.1.1.284 | YALI0A15147g | 12702265
y000182_EXP_2: aldehyde dehydrogenase (isobutyl alcohol, NAD) | 0.00625338 prot_Q6CGT5 + H+ + isobutyraldehyde + NADH → isobutanol + NAD | cytoplasm | 1.1.1.-, 1.1.1.1, 1.1.1.284 | YALI0A16379g | 12702265
y000182_EXP_3: aldehyde dehydrogenase (isobutyl alcohol, NAD) | 0.00626569 prot_Q6C7T0 + H+ + isobutyraldehyde + NADH → isobutanol + NAD | cytoplasm | 1.1.1.-, 1.1.1.1, 1.1.1.284 | YALI0D25630g | 12702265
y000182_EXP_4: aldehyde dehydrogenase (isobutyl alcohol, NAD) | 0.00633759 prot_Q6C6P0 + H+ + isobutyraldehyde + NADH → isobutanol + NAD | cytoplasm | 1.1.1.-, 1.1.1.1, 1.1.1.284 | YALI0E07766g | 12702265
y000182_EXP_5: aldehyde dehydrogenase (isobutyl alcohol, NAD) | 0.00629725 prot_F2Z678 + H+ + isobutyraldehyde + NADH → isobutanol + NAD | cytoplasm | 1.1.1.-, 1.1.1.1, 1.1.1.284 | YALI0E17787g | 12702265
y000182_EXP_6: aldehyde dehydrogenase (isobutyl alcohol, NAD) | 0.32533 prot_Q6C297 + H+ + isobutyraldehyde + NADH → isobutanol + NAD | cytoplasm | 1.1.1.-, 1.1.1.1, 1.1.1.284 | YALI0F09603g | 12702265
y000183_EXP_1: aldehyde dehydrogenase (isobutyl alcohol, NAD) | 0.00624241 prot_Q6CGX5 [cytoplasm] + H+ [mitochondrion] + isobutyraldehyde [mitochondrion] + NADH [mitochondrion] → isobutanol [mitochondrion] + NAD [mitochondrion] | several | 1.1.1.1 | YALI0A15147g | 12499363
y000183_EXP_2: aldehyde dehydrogenase (isobutyl alcohol, NAD) | 0.00625338 prot_Q6CGT5 [cytoplasm] + H+ [mitochondrion] + isobutyraldehyde [mitochondrion] + NADH [mitochondrion] → isobutanol [mitochondrion] + NAD [mitochondrion] | several | 1.1.1.1 | YALI0A16379g | 12499363
y000183_EXP_3: aldehyde dehydrogenase (isobutyl alcohol, NAD) | 0.00626569 prot_Q6C7T0 [cytoplasm] + H+ [mitochondrion] + isobutyraldehyde [mitochondrion] + NADH [mitochondrion] → isobutanol [mitochondrion] + NAD [mitochondrion] | several | 1.1.1.1 | YALI0D25630g | 12499363
y000183_EXP_4: aldehyde dehydrogenase (isobutyl alcohol, NAD) | 0.00633759 prot_Q6C6P0 [cytoplasm] + H+ [mitochondrion] + isobutyraldehyde [mitochondrion] + NADH [mitochondrion] → isobutanol [mitochondrion] + NAD [mitochondrion] | several | 1.1.1.1 | YALI0E07766g | 12499363
y000183_EXP_5: aldehyde dehydrogenase (isobutyl alcohol, NAD) | 0.00629725 prot_F2Z678 [cytoplasm] + H+ [mitochondrion] + isobutyraldehyde [mitochondrion] + NADH [mitochondrion] → isobutanol [mitochondrion] + NAD [mitochondrion] | several | 1.1.1.1 | YALI0E17787g | 12499363
y000185_EXP_1: aldehyde dehydrogenase (phenylacetaldehyde, NAD) | 0.265773 prot_Q6CD79 + H2O + NAD + phenylacetaldehyde → 2 H+ + NADH + phenylacetic acid | cytoplasm | 1.2.1.3 | YALI0C03025g | 8801420
y000185_EXP_2: aldehyde dehydrogenase (phenylacetaldehyde, NAD) | 0.295583 prot_Q6C9V7 + H2O + NAD + phenylacetaldehyde → 2 H+ + NADH + phenylacetic acid | cytoplasm | 1.2.1.3 | YALI0D07942g | 8801420
y000185_EXP_3: aldehyde dehydrogenase (phenylacetaldehyde, NAD) | 0.314017 prot_Q6C7J6 + H2O + NAD + phenylacetaldehyde → 2 H+ + NADH + phenylacetic acid | cytoplasm | 1.2.1.3 | YALI0E00264g | 8801420
y000185_EXP_4: aldehyde dehydrogenase (phenylacetaldehyde, NAD) | 0.311533 prot_Q6C2W9 + H2O + NAD + phenylacetaldehyde → 2 H+ + NADH + phenylacetic acid | cytoplasm | 1.2.1.3 | YALI0F04444g | 8801420
y000186_EXP_1: aldehyde dehydrogenase (tryptophol, NAD) | 0.00624241 prot_Q6CGX5 + H+ + indol-3-ylacetaldehyde + NADH → NAD + tryptophol | cytoplasm | 1.1.1.-, 1.1.1.1, 1.1.1.284 | YALI0A15147g | 12702265
y000186_EXP_2: aldehyde dehydrogenase (tryptophol, NAD) | 0.00625338 prot_Q6CGT5 + H+ + indol-3-ylacetaldehyde + NADH → NAD + tryptophol | cytoplasm | 1.1.1.-, 1.1.1.1, 1.1.1.284 | YALI0A16379g | 12702265
y000186_EXP_3: aldehyde dehydrogenase (tryptophol, NAD) | 0.00626569 prot_Q6C7T0 + H+ + indol-3-ylacetaldehyde + NADH → NAD + tryptophol | cytoplasm | 1.1.1.-, 1.1.1.1, 1.1.1.284 | YALI0D25630g | 12702265
y000186_EXP_4: aldehyde dehydrogenase (tryptophol, NAD) | 0.00633759 prot_Q6C6P0 + H+ + indol-3-ylacetaldehyde + NADH → NAD + tryptophol | cytoplasm | 1.1.1.-, 1.1.1.1, 1.1.1.284 | YALI0E07766g | 12702265
y000186_EXP_5: aldehyde dehydrogenase (tryptophol, NAD) | 0.00629725 prot_F2Z678 + H+ + indol-3-ylacetaldehyde + NADH → NAD + tryptophol | cytoplasm | 1.1.1.-, 1.1.1.1, 1.1.1.284 | YALI0E17787g | 12702265
y000186_EXP_6: aldehyde dehydrogenase (tryptophol, NAD) | 0.32533 prot_Q6C297 + H+ + indol-3-ylacetaldehyde + NADH → NAD + tryptophol | cytoplasm | 1.1.1.-, 1.1.1.1, 1.1.1.284 | YALI0F09603g | 12702265
y000187_EXP_1: aldehyde dehydrogenase (tryptophol, NAD) | 0.00624241 prot_Q6CGX5 [cytoplasm] + H+ [mitochondrion] + indol-3-ylacetaldehyde [mitochondrion] + NADH [mitochondrion] → NAD [mitochondrion] + tryptophol [mitochondrion] | several | 1.1.1.1 | YALI0A15147g | 12499363
y000187_EXP_2: aldehyde dehydrogenase (tryptophol, NAD) | 0.00625338 prot_Q6CGT5 [cytoplasm] + H+ [mitochondrion] + indol-3-ylacetaldehyde [mitochondrion] + NADH [mitochondrion] → NAD [mitochondrion] + tryptophol [mitochondrion] | several | 1.1.1.1 | YALI0A16379g | 12499363
y000187_EXP_3: aldehyde dehydrogenase (tryptophol, NAD) | 0.00626569 prot_Q6C7T0 [cytoplasm] + H+ [mitochondrion] + indol-3-ylacetaldehyde [mitochondrion] + NADH [mitochondrion] → NAD [mitochondrion] + tryptophol [mitochondrion] | several | 1.1.1.1 | YALI0D25630g | 12499363
y000187_EXP_4: aldehyde dehydrogenase (tryptophol, NAD) | 0.00633759 prot_Q6C6P0 [cytoplasm] + H+ [mitochondrion] + indol-3-ylacetaldehyde [mitochondrion] + NADH [mitochondrion] → NAD [mitochondrion] + tryptophol [mitochondrion] | several | 1.1.1.1 | YALI0E07766g | 12499363
y000187_EXP_5: aldehyde dehydrogenase (tryptophol, NAD) | 0.00629725 prot_F2Z678 [cytoplasm] + H+ [mitochondrion] + indol-3-ylacetaldehyde [mitochondrion] + NADH [mitochondrion] → NAD [mitochondrion] + tryptophol [mitochondrion] | several | 1.1.1.1 | YALI0E17787g | 12499363
y000443: formaldehyde dehydrogenase | 0.467364 prot_Q6C297 + formaldehyde + glutathione + NAD → H+ + NADH + S-formylglutathione | cytoplasm | 1.1.1.-, 1.1.1.1, 1.1.1.284 | YALI0F09603g | -
y001023: succinate-semialdehyde dehydrogenase (NADP) | 0.674779 prot_Q6C0B4 + H2O + NADP(+) + succinic semialdehyde → 2 H+ + NADPH + succinate | cytoplasm | 1.2.1.16 | YALI0F26191g | 11031268
y000018_EXP_1: 2-aminoadipate transaminase | 1.52036 prot_Q6C6L9 + 2-oxoadipic acid + L-glutamate → 2-oxoglutarate + L-2-aminoadipate | cytoplasm | 2.6.1.39, 2.6.1.57, 2.6.1.7 | YALI0E08360g | 10714900, 19342587
y000018_REV_EXP_1: 2-aminoadipate transaminase (reversible) | 1.73809 prot_Q6C6L9 + 2-oxoglutarate + L-2-aminoadipate → 2-oxoadipic acid + L-glutamate | cytoplasm | 2.6.1.39, 2.6.1.57, 2.6.1.7 | YALI0E08360g | 10714900, 19342587
y000018_EXP_2: 2-aminoadipate transaminase | 0.0739788 prot_Q6C551 + 2-oxoadipic acid + L-glutamate → 2-oxoglutarate + L-2-aminoadipate | cytoplasm | 2.6.1.39, 2.6.1.57, 2.6.1.7 | YALI0E20977g | 10714900, 19342587
y000018_REV_EXP_2: 2-aminoadipate transaminase (reversible) | 0.027448 prot_Q6C551 + 2-oxoglutarate + L-2-aminoadipate → 2-oxoadipic acid + L-glutamate | cytoplasm | 2.6.1.39, 2.6.1.57, 2.6.1.7 | YALI0E20977g | 10714900, 19342587
y000018_EXP_3: 2-aminoadipate transaminase | 8.64733 prot_Q6C490 + 2-oxoadipic acid + L-glutamate → 2-oxoglutarate + L-2-aminoadipate | cytoplasm | 2.6.1.39, 2.6.1.57, 2.6.1.7 | YALI0E28787g | 10714900, 19342587
y000018_REV_EXP_3: 2-aminoadipate transaminase (reversible) | 1.77434 prot_Q6C490 + 2-oxoglutarate + L-2-aminoadipate → 2-oxoadipic acid + L-glutamate | cytoplasm | 2.6.1.39, 2.6.1.57, 2.6.1.7 | YALI0E28787g | 10714900, 19342587
y000216_REV_EXP_1: aspartate transaminase (reversible) | 0.0197297 prot_Q6CFZ7 + L-glutamate + oxaloacetate → 2-oxoglutarate + L-aspartate | cytoplasm | 2.6.1.1 | YALI0B02178g | 1859361
y000216_EXP_1: aspartate transaminase | 0.0249413 prot_Q6CFZ7 + 2-oxoglutarate + L-aspartate → L-glutamate + oxaloacetate | cytoplasm | 2.6.1.1 | YALI0B02178g | 1859361
y000216_REV_EXP_2: aspartate transaminase (reversible) | 0.0195763 prot_Q6BZZ9 + L-glutamate + oxaloacetate → 2-oxoglutarate + L-aspartate | cytoplasm | 2.6.1.1 | YALI0F29337g | 1859361
y000216_EXP_2: aspartate transaminase | 0.0247474 prot_Q6BZZ9 + 2-oxoglutarate + L-aspartate → L-glutamate + oxaloacetate | cytoplasm | 2.6.1.1 | YALI0F29337g | 1859361
y000538: histidinol-phosphate transaminase | 5.1583 prot_Q6C7F4 + 3-(imidazol-4-yl)-2-oxopropyl dihydrogen phosphate + L-glutamate → 2-oxoglutarate + L-histidinol phosphate | cytoplasm | 2.6.1.9 | YALI0E01254g | -
y000681_EXP_1: L-erythro-4-hydroxyglutamate:2-oxoglutarate aminotransferase | 0.0410524 prot_Q6CFZ7 + 2-oxoglutarate + erythro-4-hydroxy-L-glutamic acid → 4-hydroxy-2-oxoglutarate + L-glutamate | cytoplasm | 2.6.1.1 | YALI0B02178g | -
y000851_REV: phenylalanine transaminase (reversible) | 0.0739788 prot_Q6C551 + keto-phenylpyruvate + L-glutamate → 2-oxoglutarate + L-phenylalanine | cytoplasm | 2.6.1.39, 2.6.1.57 | YALI0E20977g | 9491082, 9491083
y000681_EXP_2: L-erythro-4-hydroxyglutamate:2-oxoglutarate aminotransferase | 0.0407333 prot_Q6BZZ9 + 2-oxoglutarate + erythro-4-hydroxy-L-glutamic acid → 4-hydroxy-2-oxoglutarate + L-glutamate | cytoplasm | 2.6.1.1 | YALI0F29337g | -
y001063: tyrosine transaminase | 0.0739788 prot_Q6C551 + 3-(4-hydroxyphenyl)pyruvate + L-glutamate → 2-oxoglutarate + L-tyrosine | cytoplasm | 2.6.1.39, 2.6.1.57 | YALI0E20977g | 9491082, 9491083
y000851: phenylalanine transaminase | 0.0129463 prot_Q6C551 + 2-oxoglutarate + L-phenylalanine → keto-phenylpyruvate + L-glutamate | cytoplasm | 2.6.1.39, 2.6.1.57 | YALI0E20977g | 9491082, 9491083
y002117_REV: phenylalanine transaminase (reversible) | 1.17166 prot_Q6CCZ6 + keto-phenylpyruvate + L-alanine → L-phenylalanine + pyruvate | cytoplasm | 2.6.1.57, 2.6.1.7 | YALI0C05258g | 9491082, 9491083
y002117: phenylalanine transaminase | 2.26188 prot_Q6CCZ6 + L-phenylalanine + pyruvate → keto-phenylpyruvate + L-alanine | cytoplasm | 2.6.1.57, 2.6.1.7 | YALI0C05258g | 9491082, 9491083
y002118: tryptophan transaminase | 0.852332 prot_Q6CCZ6 + keto-phenylpyruvate + L-tryptophan → indole-3-pyruvate + L-phenylalanine | cytoplasm | 2.6.1.57, 2.6.1.7 | YALI0C05258g | 9491082, 9491083
y002119: tyrosine transaminase | 3.32881 prot_Q6CCZ6 + 3-(4-hydroxyphenyl)pyruvate + L-alanine → L-tyrosine + pyruvate | cytoplasm | 2.6.1.57, 2.6.1.7 | YALI0C05258g | 9491082, 9491083
y001063_REV: tyrosine transaminase (reversible) | 0.0269715 prot_Q6C551 + 2-oxoglutarate + L-tyrosine → 3-(4-hydroxyphenyl)pyruvate + L-glutamate | cytoplasm | 2.6.1.39, 2.6.1.57 | YALI0E20977g | 9491082, 9491083
y002119_REV: tyrosine transaminase (reversible) | 3.40552 prot_Q6CCZ6 + L-tyrosine + pyruvate → 3-(4-hydroxyphenyl)pyruvate + L-alanine | cytoplasm | 2.6.1.57, 2.6.1.7 | YALI0C05258g | 9491082, 9491083
y001056: tryptophan transaminase | 0.027448 prot_Q6C551 + 2-oxoglutarate + L-tryptophan → indole-3-pyruvate + L-glutamate | cytoplasm | 2.6.1.39, 2.6.1.57 | YALI0E20977g | 9491082, 9491083
y000163_EXP_1: alcohol dehydrogenase (ethanol to acetaldehyde) | 0.003425 prot_Q6CGX5 + ethanol + NAD → acetaldehyde + H+ + NADH | cytoplasm | 1.1.1.1 | YALI0A15147g | 12702265
y002115_EXP_1: alcohol dehydrogenase, (acetaldehyde to ethanol) | 0.00293571 prot_Q6CGX5 + acetaldehyde + H+ + NADH → ethanol + NAD | cytoplasm | 1.1.1.1 | YALI0A15147g | 12499363
y000163_EXP_2: alcohol dehydrogenase (ethanol to acetaldehyde) | 0.00343102 prot_Q6CGT5 + ethanol + NAD → acetaldehyde + H+ + NADH | cytoplasm | 1.1.1.1 | YALI0A16379g | 12702265
y002115_EXP_2: alcohol dehydrogenase, (acetaldehyde to ethanol) | 0.00294087 prot_Q6CGT5 + acetaldehyde + H+ + NADH → ethanol + NAD | cytoplasm | 1.1.1.1 | YALI0A16379g | 12499363
y000163_EXP_3: alcohol dehydrogenase (ethanol to acetaldehyde) | 0.00343778 prot_Q6C7T0 + ethanol + NAD → acetaldehyde + H+ + NADH | cytoplasm | 1.1.1.1 | YALI0D25630g | 12702265
y002115_EXP_3: alcohol dehydrogenase, (acetaldehyde to ethanol) | 0.00294667 prot_Q6C7T0 + acetaldehyde + H+ + NADH → ethanol + NAD | cytoplasm | 1.1.1.1 | YALI0D25630g | 12499363
y000163_EXP_4: alcohol dehydrogenase (ethanol to acetaldehyde) | 0.00347722 prot_Q6C6P0 + ethanol + NAD → acetaldehyde + H+ + NADH | cytoplasm | 1.1.1.1 | YALI0E07766g | 12702265
y002115_EXP_4: alcohol dehydrogenase, (acetaldehyde to ethanol) | 0.00298048 prot_Q6C6P0 + acetaldehyde + H+ + NADH → ethanol + NAD | cytoplasm | 1.1.1.1 | YALI0E07766g | 12499363
y000163_EXP_5: alcohol dehydrogenase (ethanol to acetaldehyde) | 0.00345509 prot_F2Z678 + ethanol + NAD → acetaldehyde + H+ + NADH | cytoplasm | 1.1.1.1 | YALI0E17787g | 12702265
y002115_EXP_5: alcohol dehydrogenase, (acetaldehyde to ethanol) | 0.00296151 prot_F2Z678 + acetaldehyde + H+ + NADH → ethanol + NAD | cytoplasm | 1.1.1.1 | YALI0E17787g | 12499363
y002116_EXP_1: acetaldehyde dehydrogenase | 0.0616875 prot_Q6CD79 + acetaldehyde + H2O + NAD → acetate + H+ + NADH | cytoplasm | 1.2.1.3 | YALI0C03025g | -
y002116_EXP_2: acetaldehyde dehydrogenase | 0.0615799 prot_Q6C9V7 + acetaldehyde + H2O + NAD → acetate + H+ + NADH | cytoplasm | 1.2.1.3 | YALI0D07942g | -
y002116_EXP_3: acetaldehyde dehydrogenase | 0.0654201 prot_Q6C7J6 + acetaldehyde + H2O + NAD → acetate + H+ + NADH | cytoplasm | 1.2.1.3 | YALI0E00264g | -
y002116_EXP_4: acetaldehyde dehydrogenase | 0.0649028 prot_Q6C2W9 + acetaldehyde + H2O + NAD → acetate + H+ + NADH | cytoplasm | 1.2.1.3 | YALI0F04444g | -
y000217_EXP_1: aspartate transaminase | 0.0197297 prot_Q6CFZ7 [cytoplasm] + L-glutamate [mitochondrion] + oxaloacetate [mitochondrion] → 2-oxoglutarate [mitochondrion] + L-aspartate [mitochondrion] | several | 2.6.1.1 | YALI0B02178g | 1482685
y000682_EXP_1: L-erythro-4-hydroxyglutamate:2-oxoglutarate aminotransferase | 0.0410524 prot_Q6CFZ7 [cytoplasm] + 2-oxoglutarate [mitochondrion] + erythro-4-hydroxy-L-glutamic acid [mitochondrion] → 4-hydroxy-2-oxoglutarate [mitochondrion] + L-glutamate [mitochondrion] | several | 2.6.1.1 | YALI0B02178g | -
y000217_EXP_2: aspartate transaminase | 0.0195763 prot_Q6BZZ9 [cytoplasm] + L-glutamate [mitochondrion] + oxaloacetate [mitochondrion] → 2-oxoglutarate [mitochondrion] + L-aspartate [mitochondrion] | several | 2.6.1.1 | YALI0F29337g | 1482685
y000682_EXP_2: L-erythro-4-hydroxyglutamate:2-oxoglutarate aminotransferase | 0.0407333 prot_Q6BZZ9 [cytoplasm] + 2-oxoglutarate [mitochondrion] + erythro-4-hydroxy-L-glutamic acid [mitochondrion] → 4-hydroxy-2-oxoglutarate [mitochondrion] + L-glutamate [mitochondrion] | several | 2.6.1.1 | YALI0F29337g | -
y000218_EXP_1: aspartate transaminase | 0.0249413 prot_Q6CFZ7 [cytoplasm] + 2-oxoglutarate [peroxisome] + L-aspartate [peroxisome] → L-glutamate [peroxisome] + oxaloacetate [peroxisome] | several | 2.6.1.1 | YALI0B02178g | 9288922
y000218_REV_EXP_1: aspartate transaminase (reversible) | 0.0197297 prot_Q6CFZ7 [cytoplasm] + L-glutamate [peroxisome] + oxaloacetate [peroxisome] → 2-oxoglutarate [peroxisome] + L-aspartate [peroxisome] | several | 2.6.1.1 | YALI0B02178g | 9288922
y000218_EXP_2: aspartate transaminase | 0.0247474 prot_Q6BZZ9 [cytoplasm] + 2-oxoglutarate [peroxisome] + L-aspartate [peroxisome] → L-glutamate [peroxisome] + oxaloacetate [peroxisome] | several | 2.6.1.1 | YALI0F29337g | 9288922
y000218_REV_EXP_2: aspartate transaminase (reversible) | 0.0195763 prot_Q6BZZ9 [cytoplasm] + L-glutamate [peroxisome] + oxaloacetate [peroxisome] → 2-oxoglutarate [peroxisome] + L-aspartate [peroxisome] | several | 2.6.1.1 | YALI0F29337g | 9288922
y000683_EXP_1: L-erythro-4-hydroxyglutamate:2-oxoglutarate aminotransferase | 0.0410524 prot_Q6CFZ7 [cytoplasm] + 2-oxoglutarate [peroxisome] + erythro-4-hydroxy-L-glutamic acid [peroxisome] → 4-hydroxy-2-oxoglutarate [peroxisome] + L-glutamate [peroxisome] | several | 2.6.1.1 | YALI0B02178g | -
y001065_EXP_1: tyrosine transaminase | 0.0197297 prot_Q6CFZ7 [cytoplasm] + 3-(4-hydroxyphenyl)pyruvate [peroxisome] + L-glutamate [peroxisome] → 2-oxoglutarate [peroxisome] + L-tyrosine [peroxisome] | several | 2.6.1.1 | YALI0B02178g | -
y000683_EXP_2: L-erythro-4-hydroxyglutamate:2-oxoglutarate aminotransferase | 0.0407333 prot_Q6BZZ9 [cytoplasm] + 2-oxoglutarate [peroxisome] + erythro-4-hydroxy-L-glutamic acid [peroxisome] → 4-hydroxy-2-oxoglutarate [peroxisome] + L-glutamate [peroxisome] | several | 2.6.1.1 | YALI0F29337g | -
y001065_EXP_2: tyrosine transaminase | 0.0195763 prot_Q6BZZ9 [cytoplasm] + 3-(4-hydroxyphenyl)pyruvate [peroxisome] + L-glutamate [peroxisome] → 2-oxoglutarate [peroxisome] + L-tyrosine [peroxisome] | several | 2.6.1.1 | YALI0F29337g | -